AGORA2 Bacillus megaterium QM B1551: Fructose and mannose metabolism
Organism: Bacillus megaterium QM B1551
10 reactions and 12 genes.

1. D-Fructose 1-Phosphate D-Glyceraldehyde-3-Phosphate-Lyase (FBA2), EC 4.1.2.13
   D-Fructose 1-phosphate <=> Dihydroxyacetone phosphate + D-Glyceraldehyde  (cytosol)
   Genes: BMQ_RS25050 or BMQ_RS16815

2. mannitol-1-phosphate 5-dehydrogenase (M1PD), EC 1.1.1.17
   D-Mannitol 1-phosphate + NAD+ <=> D-Fructose 6-phosphate + H+ + NADH  (cytosol)
   Genes: BMQ_RS01010

3. Mannose-6-Phosphate Isomerase (MAN6PI), EC 5.3.1.8
   D-Mannose 6-phosphate <=> D-Fructose 6-phosphate  (cytosol)
   Genes: BMQ_RS19020 or BMQ_RS16860 or BMQ_RS05535

4. mannose-1-phosphate guanylyltransferase (MAN1PT), EC 2.7.7.13
   GTP + H+ + D-Mannose 1-phosphate => GDP-alpha-D-mannose(2-) + Diphosphate  (cytosol)
   Genes: BMQ_RS21755

5. Mannose-1-Phosphate Guanylyltransferase (GDP) (MAN1PT2), EC 2.7.7.22
   GDP + H+ + D-Mannose 1-phosphate => GDP-alpha-D-mannose(2-) + phosphate  (cytosol)
   Genes: BMQ_RS05530

6. Alpha-galactosidase (EC 3.2.1.22) (MANA4)
   H2O + mannotriose (beta-1,4) <=> D-Galactose + Melibiose  (cytosol)
   Genes: BMQ_RS13430 or BMQ_RS02275

7. Phosphomannomutase (PMANM), EC 5.4.2.8
   D-Mannose 1-phosphate <=> D-Mannose 6-phosphate  (cytosol)
   Genes: BMQ_RS21755 or BMQ_RS02635

8. D-Sorbitol Dehydrogenase (D-Fructose Producing) (SBTD_D2), EC 1.1.1.14, 1.1.1.15
   NAD+ + D-glucitol => D-Fructose + H+ + NADH  (cytosol)

9. Hexokinase (D-Fructose:ATP) (HEX7), EC 2.7.1.1, 2.7.1.4
   ATP + D-Fructose => ADP + D-Fructose 6-phosphate + H+  (cytosol)

10. xylose isomerase (XYLI2), EC 5.3.1.5
   D-glucose <=> D-Fructose  (cytosol)
   Genes: BMQ_RS09105